AGORA2 Staphylococcus aureus subsp aureus IS 122: Lysine metabolism
Organism: Staphylococcus aureus subsp aureus IS 122
8 reactions and 8 genes.

1. 4-hydroxy-tetrahydrodipicolinate synthase (4HTHDS)
   L-Aspartate 4-semialdehyde + Pyruvate <-> 4-hydroxy-tetrahydrodipicolinate + H2O + H+  (cytosol)
   Genes: 904783.3.1952.peg

2. 4-hydroxy-tetrahydrodipicolinate reductase (4HTHDR)
   4-hydroxy-tetrahydrodipicolinate + H+ + NADH <-> H2O + NAD+ + 2,3,4,5-Tetrahydrodipicolinate  (cytosol)
   Genes: 904783.3.1951.peg

3. L,L-diaminopimelate aminotransferase (irreversible) (26DAPLLATi)
   L-glutamate + H2O + H+ + 2,3,4,5-Tetrahydrodipicolinate -> LL-2,6-Diaminoheptanedioate + 2-Oxoglutarate  (cytosol)
   Genes: 904783.3.1950.peg

4. diaminopimelate epimerase (DAPE), EC 5.1.1.7
   LL-2,6-Diaminoheptanedioate <-> meso-2,6-Diaminoheptanedioate  (cytosol)
   Genes: IS122_RS14085
   MetaNetX MNXR1432

5. diaminopimelate decarboxylase (DAPDC), EC 4.1.1.20
   meso-2,6-Diaminoheptanedioate + H+ -> CO2 + L-lysine  (cytosol)
   Genes: 904783.3.2395_21.peg
   MetaNetX MNXR1430

6. lysine decarboxylase (LYSDC), EC 4.1.1.18
   H+ + L-lysine -> 1,5-Diaminopentane + CO2  (cytosol)
   Genes: IS122_RS11985
   MetaNetX MNXR3346

7. Acetyl-L,L-diaminopimelate aminotransferase (ACEDIPIT), EC 2.6.1.-
   2-Oxoglutarate + N6-Acetyl-LL-2,6-diaminoheptanedioate <-> N Acetyl L 2 amino 6 oxopimelate + L-glutamate  (cytosol)
   Genes: 904783.3.1949.peg
   MetaNetX MNXR36038

8. N-acetyl-L,L-diaminopimelate deacetylase irreversible (DAPDAi)
   H2O + N6-Acetyl-LL-2,6-diaminoheptanedioate -> LL-2,6-Diaminoheptanedioate + Acetate  (cytosol)
   Genes: 904783.3.1948_18.peg

Genes: 904783.3.1950.peg, 904783.3.1951.peg, 904783.3.1952.peg, 904783.3.1949.peg, 904783.3.1948_18.peg, 904783.3.2395_21.peg, IS122_RS14085, IS122_RS11985